One subsystem of Pelethosoma_sp944332155_corn_gapFilled_adapted (ParkinsonLab/Chicken_microbiome), a genome-scale metabolic model of an organism or community that the file does not name: 6 reactions and 2 genes.

reaction | equation | compartment | EC | gene rule | PMID
1,2-Ethanediol:NAD+ oxidoreductase | NAD + 1,2-Ethanediol <-> H+ + NADH + Glycolaldehyde | cytosol | 1.1.1.77 | k141_42_5511_4369 | -
glycolaldehyde:NAD+ oxidoreductase | H2O + NAD + Glycolaldehyde <-> 2 H+ + NADH + Glycolate | cytosol | 1.2.1.21 | k141_42_3164_1737 | -
Propane-1,2-diol:NAD+ oxidoreductase | NAD + 1,2-Propanediol <-> H+ + NADH + L-Lactaldehyde | cytosol | 1.1.1.77 | k141_42_5511_4369 | -
(S)-lactaldehyde:NAD+ oxidoreductase | H2O + NAD + L-Lactaldehyde -> 2 H+ + NADH + L-Lactate | cytosol | 1.2.1.21 | k141_42_3164_1737 | -
(S)-Propane-1,2-diol:NAD+ oxidoreductase | NAD + (2S)-propane-1,2-diol <-> H+ + NADH + L-Lactaldehyde | cytosol | 1.1.1.77 | k141_42_5511_4369 | -
(R)-Propane-1,2-diol:NAD+ oxidoreductase | NAD + (R)-1,2-Propanediol <-> H+ + NADH + D-Lactaldehyde | cytosol | 1.1.1.77 | k141_42_5511_4369 | -

Genes: k141_42_3164_1737, k141_42_5511_4369

Subsystem: ethylene glycol degradation